One subsystem of bin11_IDBA_re-assembly_contigs.fa_assembly.RAST.mdl (vicru93/Community-scale-metabolic-modelling-in-AD), a genome-scale metabolic model of an organism or community that the file does not name: 24 reactions and 12 genes.
The model file names no subsystems; reactions are grouped by the subsystem or pathway that their identifiers have in BiGG, VMH, KEGG or MetaCyc, so a group may be only a fragment of its pathway.

1. Glycerophosphodiester phosphodiesterase (Glycerophosphoglycerol), EC 3.1.4.46
   H2O + Glycerophosphoglycerol -> H+ + Glycerol-3-phosphate + Glycerol  (cytosol)
   Genes: bin11_IDBA_re-assembly_contigs.fa_assembly.RAST.CDS.1802_mRNA and bin11_IDBA_re-assembly_contigs.fa_assembly.RAST.CDS.1802
   Rhea 29908; MetaNetX MNXR100413

2. Glycerophosphodiester phosphodiesterase (Glycerophosphoserine), EC 3.1.4.46
   H2O + Glycerophosphoserine <-> L-Serine + H+ + Glycerol-3-phosphate  (cytosol)
   Genes: bin11_IDBA_re-assembly_contigs.fa_assembly.RAST.CDS.1802_mRNA and bin11_IDBA_re-assembly_contigs.fa_assembly.RAST.CDS.1802
   Rhea 29876; MetaNetX MNXR100412

3. Phosphatidylserine syntase (n-C14:0), EC 2.7.8.8
   L-Serine + CDP-1,2-ditetradecanoylglycerol -> CMP + 2 H+ + phosphatidylserine ditetradecanoyl  (cytosol)
   Genes: bin11_IDBA_re-assembly_contigs.fa_assembly.RAST.CDS.430 and bin11_IDBA_re-assembly_contigs.fa_assembly.RAST.CDS.430_mRNA
   MetaNetX MNXR135986

4. Phosphatidylserine decarboxylase (n-C14:0), EC 4.1.1.65
   2 H+ + phosphatidylserine ditetradecanoyl -> CO2 + phosphatidylethanolamine ditetradecanoyl  (cytosol)
   Genes: bin11_IDBA_re-assembly_contigs.fa_assembly.RAST.CDS.429_mRNA and bin11_IDBA_re-assembly_contigs.fa_assembly.RAST.CDS.429
   MetaNetX MNXR135981

5. Phosphatidylserine syntase (n-C16:1), EC 2.7.8.8
   L-Serine + CDP-1,2-dihexadec-9-enoylglycerol -> CMP + 2 H+ + phosphatidylserine dihexadec-9-enoyl  (cytosol)
   Genes: bin11_IDBA_re-assembly_contigs.fa_assembly.RAST.CDS.430 and bin11_IDBA_re-assembly_contigs.fa_assembly.RAST.CDS.430_mRNA
   MetaNetX MNXR135988

6. Phosphatidylserine decarboxylase (n-C16:1), EC 4.1.1.65
   2 H+ + phosphatidylserine dihexadec-9-enoyl -> CO2 + phosphatidylethanolamine dihexadec-9enoyl  (cytosol)
   Genes: bin11_IDBA_re-assembly_contigs.fa_assembly.RAST.CDS.429_mRNA and bin11_IDBA_re-assembly_contigs.fa_assembly.RAST.CDS.429
   MetaNetX MNXR135983

7. Phosphatidylserine syntase (n-C18:0), EC 2.7.8.8
   L-Serine + CDP-1,2-dioctadecanoylglycerol -> CMP + 2 H+ + phosphatidylserine dioctadecanoyl  (cytosol)
   Genes: bin11_IDBA_re-assembly_contigs.fa_assembly.RAST.CDS.430 and bin11_IDBA_re-assembly_contigs.fa_assembly.RAST.CDS.430_mRNA
   MetaNetX MNXR103271

8. Phosphatidylserine decarboxylase (n-C18:0), EC 4.1.1.65
   2 H+ + phosphatidylserine dioctadecanoyl -> CO2 + phosphatidylethanolamine dioctadecanoyl  (cytosol)
   Genes: bin11_IDBA_re-assembly_contigs.fa_assembly.RAST.CDS.429_mRNA and bin11_IDBA_re-assembly_contigs.fa_assembly.RAST.CDS.429
   MetaNetX MNXR103234

9. Phosphatidylserine syntase (n-C12:0), EC 2.7.8.8
   L-Serine + CDP-1,2-didodecanoylglycerol -> CMP + 2 H+ + phosphatidylserine didodecanoyl  (cytosol)
   Genes: bin11_IDBA_re-assembly_contigs.fa_assembly.RAST.CDS.430 and bin11_IDBA_re-assembly_contigs.fa_assembly.RAST.CDS.430_mRNA
   MetaNetX MNXR135985

10. Phosphatidylserine decarboxylase (n-C12:0), EC 4.1.1.65
   2 H+ + phosphatidylserine didodecanoyl -> CO2 + phosphatidylethanolamine didodecanoyl  (cytosol)
   Genes: bin11_IDBA_re-assembly_contigs.fa_assembly.RAST.CDS.429_mRNA and bin11_IDBA_re-assembly_contigs.fa_assembly.RAST.CDS.429
   MetaNetX MNXR135980

11. Phosphatidylserine syntase (n-C18:1), EC 2.7.8.8
   L-Serine + CDP-1,2-dioctadec-11-enoylglycerol -> CMP + 2 H+ + phosphatidylserine dioctadec-11-enoyl  (cytosol)
   Genes: bin11_IDBA_re-assembly_contigs.fa_assembly.RAST.CDS.430 and bin11_IDBA_re-assembly_contigs.fa_assembly.RAST.CDS.430_mRNA
   MetaNetX MNXR135989

12. Phosphatidylserine decarboxylase (n-C18:1), EC 4.1.1.65
   2 H+ + phosphatidylserine dioctadec-11-enoyl -> CO2 + phosphatidylethanolamine dioctadec-11-enoyl  (cytosol)
   Genes: bin11_IDBA_re-assembly_contigs.fa_assembly.RAST.CDS.429_mRNA and bin11_IDBA_re-assembly_contigs.fa_assembly.RAST.CDS.429
   MetaNetX MNXR135984

13. Phosphatidylserine syntase (n-C14:1), EC 2.7.8.8
   L-Serine + CDP-1,2-ditetradec-7-enoylglycerol -> CMP + 2 H+ + phosphatidylserine ditetradec-7-enoyl  (cytosol)
   Genes: bin11_IDBA_re-assembly_contigs.fa_assembly.RAST.CDS.430 and bin11_IDBA_re-assembly_contigs.fa_assembly.RAST.CDS.430_mRNA
   MetaNetX MNXR135987

14. Phosphatidylserine decarboxylase (n-C14:1), EC 4.1.1.65
   2 H+ + phosphatidylserine ditetradec-7-enoyl -> CO2 + phosphatidylethanolamine ditetradec-7-enoyl  (cytosol)
   Genes: bin11_IDBA_re-assembly_contigs.fa_assembly.RAST.CDS.429_mRNA and bin11_IDBA_re-assembly_contigs.fa_assembly.RAST.CDS.429
   MetaNetX MNXR135982

15. Phosphatidylserine syntase (n-C16:0), EC 2.7.8.8
   L-Serine + CDP-1,2-dihexadecanoylglycerol -> CMP + 2 H+ + phosphatidylserine dihexadecanoyl  (cytosol)
   Genes: bin11_IDBA_re-assembly_contigs.fa_assembly.RAST.CDS.430 and bin11_IDBA_re-assembly_contigs.fa_assembly.RAST.CDS.430_mRNA
   MetaNetX MNXR103269

16. Phosphatidylserine decarboxylase (n-C16:0), EC 4.1.1.65
   2 H+ + phosphatidylserine dihexadecanoyl -> CO2 + phosphatidylethanolamine dihexadecanoyl  (cytosol)
   Genes: bin11_IDBA_re-assembly_contigs.fa_assembly.RAST.CDS.429_mRNA and bin11_IDBA_re-assembly_contigs.fa_assembly.RAST.CDS.429
   MetaNetX MNXR103232

17. CDP-2,3-bis-O-(geranylgeranyl)-sn-glycerol:L-serine 2,3-bis-O-(geranylgeranyl)-sn-glycerol phosphotransferase, EC 2.7.8.38
   CDP-2,3-bis-O-(geranylgeranyl)-sn-glycerol + L-Serine -> CMP + H+ + (2S,8S,12E,16E,20E)-2-azaniumyl-13,17,21,25-tetramethyl-5-oxido-8-{[(2E,6E,10E)-3,7,11,15-tetramethylhexadeca-2,6,10,14-tetraen-1-yl]oxy}-4,6,10-trioxa-5-phosphahexacosa-12,16,20,24-tetraen-1-oate 5-oxide  (cytosol)
   Rhea 35442, 35440; KEGG R10255; MetaNetX MNXR113613

18. sn-Glycero-3-phosphocholine glycerophosphohydrolase, EC 3.1.4.46, 3.1.4.2
   H2O + Glycerophosphocholine -> H+ + Glycerol-3-phosphate + Choline  (cytosol)
   Genes: bin11_IDBA_re-assembly_contigs.fa_assembly.RAST.CDS.1802_mRNA and bin11_IDBA_re-assembly_contigs.fa_assembly.RAST.CDS.1802
   Rhea 16064, 16062; KEGG R01030; MetaNetX MNXR141159, MNXR100410

19. sn-Glycero-3-phosphoethanolamine glycerophosphohydrolase, EC 3.1.4.46, 3.1.4.2
   H2O + Glycerophosphoethanolamine -> H+ + Glycerol-3-phosphate + Aminoethanol  (cytosol)
   Genes: bin11_IDBA_re-assembly_contigs.fa_assembly.RAST.CDS.1802_mRNA and bin11_IDBA_re-assembly_contigs.fa_assembly.RAST.CDS.1802
   Rhea 29322; KEGG R01470; MetaNetX MNXR141883, MNXR100411

20. aldose reductase (acetol)
   NADH + H+ + Acetol <-> NAD + (R)-1,2-Propanediol  (cytosol)
   Genes: bin11_IDBA_re-assembly_contigs.fa_assembly.RAST.CDS.1076_mRNA and bin11_IDBA_re-assembly_contigs.fa_assembly.RAST.CDS.1076
   MetaNetX MNXR95790

21. sn-Glycerol-1-phosphate:NADP 2-oxidoreductase, EC 1.1.1.261
   NADP + DL-Glyceryl 1-phosphate <-> NADPH + H+ + Glycerone-phosphate  (cytosol)
   Genes: bin11_IDBA_re-assembly_contigs.fa_assembly.RAST.CDS.1429_mRNA and bin11_IDBA_re-assembly_contigs.fa_assembly.RAST.CDS.1429
   Rhea 21419; KEGG R05680; MetaNetX MNXR109760

22. 2,3-bis-(O-phytany)l-sn-glycerol 1-phosphate:NAD+ oxidoreductase, EC 1.3.1.101
   8 NADH + 8 H+ + 2,3-Bis-O-(geranylgeranyl)glycerol 1-phosphate -> 8 NAD + (2S)-2,3-bis{[(3R,7R,11R)-3,7,11,15-tetramethylhexadecyl]oxy}propyl phosphate  (cytosol)
   Genes: bin11_IDBA_re-assembly_contigs.fa_assembly.RAST.CDS.3321_mRNA and bin11_IDBA_re-assembly_contigs.fa_assembly.RAST.CDS.3321
   KEGG R10325; MetaNetX MNXR139784

23. 2,3-bis-(O-phytany)l-sn-glycerol 1-phosphate:NADP+ oxidoreductase
   8 NADPH + 8 H+ + 2,3-Bis-O-(geranylgeranyl)glycerol 1-phosphate -> 8 NADP + (2S)-2,3-bis{[(3R,7R,11R)-3,7,11,15-tetramethylhexadecyl]oxy}propyl phosphate  (cytosol)
   Genes: bin11_IDBA_re-assembly_contigs.fa_assembly.RAST.CDS.3321_mRNA and bin11_IDBA_re-assembly_contigs.fa_assembly.RAST.CDS.3321
   Rhea 36038, 36042; KEGG R10326; MetaNetX MNXR139785

24. CTP:2,3-bis-O-(geranylgeranyl)-sn-glycerol-1-phosphatecytidylyltransferase, EC 2.7.7.67
   CTP + 2,3-Bis-O-(geranylgeranyl)glycerol 1-phosphate -> PPi + CDP-2,3-bis-O-(geranylgeranyl)-sn-glycerol  (cytosol)
   Rhea 25691, 25693; KEGG R08966; MetaNetX MNXR112455, MNXR139661

Subsystem: Glycerophospholipid metabolism